Phenylalanine, tyrosine and tryptophan biosynthesis - Wolbachia endosymbiont of Drosophila mauritiana
KEGG pathway wdm00400
Organism: Wolbachia endosymbiont of Drosophila mauritiana (Prokaryotes > Bacteria > Alphaproteobacteria > Wolbachia)
Genes are placed on KEGG's reference pathway by orthology. The organism may not use every step.
Class: Metabolism > Amino acid metabolism

[Reactions]
Phenylpyruvate <=> L-Phenylalanine. L-Phenylalanine + 2-Oxoglutarate <=> Phenylpyruvate + L-Glutamate (R00694, EC 2.6.1.1). Catalysed by aspartate aminotransferase: EJB00_06090.
3-(4-Hydroxyphenyl)pyruvate <=> L-Tyrosine. L-Tyrosine + 2-Oxoglutarate <=> 3-(4-Hydroxyphenyl)pyruvate + L-Glutamate (R00734, EC 2.6.1.1). Catalysed by aspartate aminotransferase: EJB00_06090.
